HepG2 (SysBioChalmers/EnzymeConstrained_humanModels): Fatty acid biosynthesis (even-chain)
Organism: an organism or community that the file does not name
30 reactions and 6 genes.

- acetyl-[ACP] + malonyl-[ACP] => [ACP] + acetoacetyl-[ACP] + CO2 in the cytosol. HMR_2152 (EC 2.3.1.85, 2.3.1.179), encoded by OXSM or FASN.
- acetoacetyl-[ACP] + H+ + NADPH => (R)-3-hydroxybutanoyl-[ACP] + NADP+ in the cytosol. HMR_2153 (EC 2.3.1.85, 2.3.1.86, 1.1.1.100), encoded by FASN.
- (R)-3-hydroxybutanoyl-[ACP] => but-2-enoyl-[ACP] + H2O in the cytosol. HMR_2154 (EC 2.3.1.85, 4.2.1.59), encoded by FASN.
- but-2-enoyl-[ACP] + H+ + NADPH => butyryl-[ACP] + NADP+ in the cytosol. HMR_2155 (EC 2.1.3.85, 1.3.1.39), encoded by PECR or MECR or FASN.
- butyryl-[ACP] + malonyl-[ACP] => [ACP] + 3-oxohexanoyl-[ACP] + CO2 in the cytosol. HMR_2156 (EC 2.3.1.85, 2.3.1.41, 2.3.1.179), encoded by OXSM or FASN.
- 3-oxohexanoyl-[ACP] + H+ + NADPH => D-3-hydroxyhexanoyl-[ACP] + NADP+ in the cytosol. HMR_2157 (EC 2.3.1.85, 2.3.1.86, 1.1.1.100), encoded by FASN.
- D-3-hydroxyhexanoyl-[ACP] => (2E)-hexenoyl-[ACP] + H2O in the cytosol. HMR_2158 (EC 2.3.1.85, 4.2.1.59), encoded by FASN.
- (2E)-hexenoyl-[ACP] + H+ + NADPH => hexanoyl-[ACP] + NADP+ in the cytosol. HMR_2159 (EC 2.3.1.85, 1.3.1.39), encoded by FASN.
- hexanoyl-[ACP] + malonyl-[ACP] => [ACP] + 3-oxooctanoyl-[ACP] + CO2 in the cytosol. HMR_2160 (EC 2.3.1.85, 2.3.1.41, 2.3.1.179), encoded by OXSM or FASN.
- 3-oxooctanoyl-[ACP] + H+ + NADPH => (R)-3-hydroxyoctanoyl-[ACP] + NADP+ in the cytosol. HMR_2161 (EC 2.3.1.85, 2.3.1.86, 1.1.1.100), encoded by FASN.
- (R)-3-hydroxyoctanoyl-[ACP] => (2E)-octenoyl-[ACP] + H2O in the cytosol. HMR_2162 (EC 2.3.1.85, 4.2.1.59), encoded by FASN.
- (2E)-octenoyl-[ACP] + H+ + NADPH => NADP+ + octanoyl-[ACP] in the cytosol. HMR_2163 (EC 2.3.1.85, 1.3.1.39), encoded by FASN.
- malonyl-[ACP] + octanoyl-[ACP] => [ACP] + 3-oxodecanoyl-[ACP] + CO2 in the cytosol. HMR_2164 (EC 2.3.1.85, 2.3.1.41, 2.3.1.179), encoded by OXSM or FASN.
- 3-oxodecanoyl-[ACP] + H+ + NADPH => (R)-3-hydroxydecanoyl-[ACP] + NADP+ in the cytosol. HMR_2165 (EC 2.3.1.85, 2.3.1.86, 1.1.1.100), encoded by FASN.
- (R)-3-hydroxydecanoyl-[ACP] => (2E)-decenoyl-[ACP] + H2O in the cytosol. HMR_2166 (EC 2.3.1.85, 4.2.1.59), encoded by FASN.
- (2E)-decenoyl-[ACP] + H+ + NADPH => decanoyl-[ACP] + NADP+ in the cytosol. HMR_2167 (EC 2.3.1.85, 1.3.1.39), encoded by FASN.
- decanoyl-[ACP] + malonyl-[ACP] => [ACP] + 3-oxododecanoyl-[ACP] + CO2 in the cytosol. HMR_2168 (EC 2.3.1.85, 2.3.1.41, 2.3.1.179), encoded by OXSM or FASN.
- 3-oxododecanoyl-[ACP] + H+ + NADPH => D-3-hydroxydodecanoyl-[ACP] + NADP+ in the cytosol. HMR_2169 (EC 2.3.1.85, 2.3.1.86, 1.1.1.100), encoded by FASN.
- D-3-hydroxydodecanoyl-[ACP] => (2E)-dodecenoyl-[ACP] + H2O in the cytosol. HMR_2170 (EC 2.3.1.85, 4.2.1.59), encoded by FASN.
- (2E)-dodecenoyl-[ACP] + H+ + NADPH => dodecanoyl-[ACP] + NADP+ in the cytosol. HMR_2171 (EC 2.3.1.85, 1.3.1.39), encoded by FASN.
- dodecanoyl-[ACP] + malonyl-[ACP] => [ACP] + 3-oxotetradecanoyl-[ACP] + CO2 in the cytosol. HMR_2173 (EC 2.3.1.85, 2.3.1.41, 2.3.1.179), encoded by OXSM or FASN.
- 3-oxotetradecanoyl-[ACP] + H+ + NADPH => HMA + NADP+ in the cytosol. HMR_2174 (EC 2.3.1.85, 2.3.1.86, 1.1.1.100), encoded by FASN.
- HMA => (2E)-tetradecenoyl-[ACP] + H2O in the cytosol. HMR_2175 (EC 2.3.1.85, 4.2.1.59), encoded by FASN.
- (2E)-tetradecenoyl-[ACP] + H+ + NADPH => NADP+ + tetradecanoyl-[ACP] in the cytosol. HMR_2176 (EC 2.3.1.85, 1.3.1.39), encoded by FASN.
- malonyl-[ACP] + tetradecanoyl-[ACP] => [ACP] + 3-oxohexadecanoyl-[ACP] + CO2 in the cytosol. HMR_2178 (EC 2.3.1.85, 2.3.1.41, 2.3.1.179), encoded by OXSM or FASN.
- 3-oxohexadecanoyl-[ACP] + H+ + NADPH => (R)-3-hydroxypalmitoyl-[ACP] + NADP+ in the cytosol. HMR_2179 (EC 2.3.1.85, 2.3.1.86, 1.1.1.100), encoded by FASN.
- (R)-3-hydroxypalmitoyl-[ACP] => (2E)-hexadecenoyl-[ACP] + H2O in the cytosol. HMR_2180 (EC 2.3.1.85, 4.2.1.59), encoded by FASN.
- (2E)-hexadecenoyl-[ACP] + H+ + NADPH => hexadecanoyl-[ACP] + NADP+ in the cytosol. HMR_2181 (EC 2.3.1.85, 1.3.1.39), encoded by FASN.
- acetyl-CoA + ATP + H+ + HCO3- => ADP + malonyl-CoA + Pi in the cytosol. HMR_4156 (EC 6.4.1.2), encoded by ACACB or ENSG00000132142.
- acetyl-CoA + ATP + H+ + HCO3- => ADP + malonyl-CoA + Pi in the mitochondria. HMR_4295 (EC 6.4.1.2), encoded by ACACB.

Genes: OXSM, FASN, PECR, MECR, ACACB, ENSG00000132142